The Consensus Genome-Scale Metabolic Model of Yeast (hongzhonglu/digital_cell_course): Sulfur metabolism
Organism: Saccharomyces cerevisiae S288C
12 reactions and 11 genes.

reaction | equation | compartment | EC | gene rule | PMID
thiosulfate:cyanide sulfurtranserase | hydrogen cyanide + thiosulfate ⇌ 2 H+ + sulphite + thiocyanate | mitochondrion | 2.8.1.1, 2.8.1.- | TUM1 [YOR251C] or RDL1 [YOR285W] or RDL2 [YOR286W] | -
hypotaurine:NAD+ oxidoreductase | H2O + NAD + hypotaurine → H+ + NADH + taurine | cytoplasm | 1.8.1.3 | - | -
FMNH2-dependent alkanesulfonate monooxygenase | FMNH2 + oxygen + 2-hydroxyethane-1-sulfonate → FMN + glycolaldehyde + 2 H+ + H2O + sulphite | cytoplasm | 1.14.14.5 | - | -
sulfite reductase (NADPH2) | 4 H+ + 3 NADPH + sulphite → 3 H2O + hydrogen sulfide + 3 NADP(+) | cytoplasm | 1.8.1.2 | MET10 [YFR030W] and MET5 [YJR137C] | -
Hydrogen sulfide oxidation | hydrogen sulfide + 2 oxygen → H+ + sulphate | cytoplasm | - | - | -
sulfate adenylyltransferase (ADP) | ADP + H+ + sulphate → 5'-adenylyl sulfate + phosphate | cytoplasm | 2.7.7.5, 2.7.7.53 | APA1 [YCL050C] | 2556364
adenylyl-sulfate kinase | 5'-adenylyl sulfate + ATP → 3'-phospho-5'-adenylyl sulfate + ADP + H+ | cytoplasm | 2.7.1.25 | MET14 [YKL001C] | 1654509
phosphoadenylyl-sulfate reductase (thioredoxin) | 3'-phospho-5'-adenylyl sulfate + TRX1 → adenosine 3',5'-bismonophosphate + H+ + sulphite + TRX1 disulphide | cytoplasm | 1.8.4.8 | (TRX2 [YGR209C] and MET16 [YPR167C]) or (TRX1 [YLR043C] and MET16 [YPR167C]) | 2203779
3',5'-bisphosphate nucleotidase | adenosine 3',5'-bismonophosphate + H2O → AMP + phosphate | cytoplasm | 3.1.3.7 | MET22 [YOL064C] | 7809627
3-mercaptopyruvate sulfurtransferase | TRX1 + 3-mercaptopyruvate ⇌ hydrogen sulfide + pyruvate + TRX1 disulphide | cytoplasm | 2.8.1.2 | TUM1 [YOR251C] | -
trithionate thiosulfohydrolase | H2O + trithionate ⇌ sulphate + thiosulfate | cytoplasm | 3.12.1.1 | - | -
L-cysteine:2-oxoglutarate aminotransferase | 2-oxoglutarate + L-cysteine ⇌ L-glutamate + 3-mercaptopyruvate | cytoplasm | 2.6.1.1 | - | -

Genes: MET22, MET14, TRX2, MET16, TRX1, APA1, MET10, MET5, TUM1, RDL1, RDL2